Benzoate degradation in Streptococcus sp. FDAARGOS_520
Subsystem of 2420308.3 (emmamglass/Bacterial_Pathogens_GENRE_Database), a genome-scale metabolic model of Streptococcus sp. FDAARGOS_520. It holds 7 reactions and 7 genes.
The model file names no subsystems; reactions are grouped by the subsystem or pathway that their identifiers have in BiGG, VMH, KEGG or MetaCyc, so a group may be only a fragment of its pathway.
Identifiers like sag:SAG2080 are KEGG genes, often of other species, which seem to stand in for this genome's matching genes.

- Catechol + O2 -> 2-Hydroxymuconic semialdehyde + H+ in the cytosol. Catechol:oxygen 2,3-oxidoreductase(decyclizing) (EC 1.13.11.2), encoded by sag:SAG2080 or eth:CK496_10550.
- 3-Sulfocatechol + H2O + O2 -> Sulfite + 2-Hydroxymuconate + 2 H+ in the cytosol. 2,3-dihydroxybenzenesulfonate 2,3-dioxygenase (EC 1.13.11.2), encoded by sag:SAG2080 or eth:CK496_10550.
- 2-Hydroxymuconate <-> 4-Oxalocrotonate in the cytosol. 4-oxalocrotonate tautomerase (EC 5.3.2.-, 5.3.2.6), encoded by sag:SAG1079.
- Benzoate + NADH + O2 + H+ -> cis-1,2-dihydroxybenzoate + NAD in the cytosol. benzoate 1,2-dioxygenase (EC 1.14.12.10), encoded by sfd:USDA257_c54430.
- NADPH + O2 + H+ + Benzoate -> NADP + cis-1,2-dihydroxybenzoate in the cytosol. rxn03898 (EC 1.14.12.10), encoded by sfd:USDA257_c54430.
- 4-Carboxymuconolactone + H+ -> 3-oxoadipate-enol-lactone + CO2 in the cytosol. 4-Carboxymuconolactone carboxy-lyase (EC 4.1.1.44), encoded by sag:SAG0425 or byl:A4V09_10745.
- 3-oxoadipate-enol-lactone + H2O <-> 3-Oxoadipate + H+ in the cytosol. 4-Carboxymethylbut-3-en-4-olide enol-lactonohydrolase (EC 3.1.1.24), encoded by pig:EGT29_27580.

Genes: sag:SAG2080, eth:CK496_10550, sag:SAG1079, sfd:USDA257_c54430, sag:SAG0425, byl:A4V09_10745, pig:EGT29_27580